One subsystem of 45067.5 (emmamglass/ProbioticsAndWomensHealth), a genome-scale metabolic model of Legionella lansingensis: 3 reactions and 2 genes.
The model file names no subsystems; reactions are grouped by the subsystem or pathway that their identifiers have in BiGG, VMH, KEGG or MetaCyc, so a group may be only a fragment of its pathway.
The model names genes by KEGG entries, such as metg:HT051_00245. These are probably homologs, not this organism's own genes.

- Epiandrosterone + NAD <=> Androstanedione + NADH + H+ in the cytosol. epiandrosterone:NAD+ oxidoreductase (EC 1.1.1.51), encoded by metg:HT051_00245.
- NAD + DHA <=> 5-Androstene-3,17-dione + NADH + H+ in the cytosol. Dehydroepiandrosterone:Nad+ Oxidoreductase (EC 1.1.1.145, 1.1.1.51), encoded by metg:HT051_00245.
- O2 + Cholesterol => Cholestenone + H2O2 in the cytosol. Cholesterol:oxygen oxidoreductase (EC 1.1.3.6), encoded by llg:44548918_01159.

Genes: metg:HT051_00245, llg:44548918_01159

Subsystem: Steroid degradation